Isolated in Homo sapiens
Subsystem of blankName (QuantitativeBiology/ai-hackathon-humangem), a genome-scale metabolic model of Homo sapiens. It holds 158 reactions and 524 genes.

reaction | equation | compartment | EC | gene rule | PMID
MAR08643: cocaine benzoylhydrolase | cocaine + H2O → benzoate + ecgonine-methyl ester + H+ | cytosol | 3.1.1.1, 3.1.1.84, 3.1.1.56 | CES5A or CES3 or CES2 or CES1 | -
MAR08645: cocaine benzoylhydrolase | cocaine + H2O → benzoate + ecgonine-methyl ester + H+ | endoplasmic reticulum | 3.1.1.84 | CES2 | -
MAR08648 | ecgonine-methyl ester + H2O → ecgonine + H+ + methanol | endoplasmic reticulum | 3.1.1.3 | AADAC | -
MAR01404 | 8-peroxy-docosahexaenoate + H+ ⇌ DHA + O2- | cytosol | - | - | 10694406
MAR01403 | 7-peroxy-docosahexaenoate + H+ ⇌ DHA + O2- | cytosol | - | - | 10694406
MAR01405 | DHA + O2- → 10-peroxy-docosahexaenoate + H+ | cytosol | - | - | 10694406
MAR01415 | 10-peroxy-docosahexaenoate + ascorbate + O2 → 14-hydroperoxy-H4-neuroprostane + monodehydroascorbate | cytosol | - | - | 12088281, 10694406
MAR01428 | 14-hydroperoxy-H4-neuroprostane + ascorbate ⇌ 14-hydroxy-E4-neuroprostane + dehydroascorbic acid + H2O | cytosol | - | - | 12088281, 10694406
MAR01420 | 7-hydroperoxy-H4-neuroprostane + ascorbate ⇌ 7-hydroxy-E4-neuroprostane + dehydroascorbic acid + H2O | cytosol | - | - | 10694406, 12088281, 10694406, 12088281
MAR01421 | 7-hydroperoxy-H4-neuroprostane + ascorbate ⇌ 7-hydroxy-D4-neuroprostane + dehydroascorbic acid + H2O | cytosol | - | - | 12088281, 10694406
MAR01422 | 10-hydroperoxy-H4-neuroprostane + ascorbate ⇌ 10-hydroxy-E4-neuroprostane + dehydroascorbic acid + H2O | cytosol | - | - | 12088281, 10694406
MAR01423 | 10-hydroperoxy-H4-neuroprostane + ascorbate ⇌ 10-hydroxy-D4-neuroprostane + dehydroascorbic acid + H2O | cytosol | - | - | 12088281, 10694406
MAR01424 | 11-hydroperoxy-H4-neuroprostane + ascorbate ⇌ 11-hydroxy-E4-neuroprostane + dehydroascorbic acid + H2O | cytosol | - | - | 10694406, 12088281, 10694406, 12088281
MAR01425 | 11-hydroperoxy-H4-neuroprostane + ascorbate ⇌ 11-hydroxy-D4-neuroprostane + dehydroascorbic acid + H2O | cytosol | - | - | 12088281, 10694406
MAR01426 | 13-hydroperoxy-H4-neuroprostane + ascorbate ⇌ 13-hydroxy-E4-neuroprostane + dehydroascorbic acid + H2O | cytosol | - | - | 12088281, 10694406
MAR01429 | 14-hydroperoxy-H4-neuroprostane + ascorbate ⇌ 14-hydroxy-D4-neuroprostane + dehydroascorbic acid + H2O | cytosol | - | - | 12088281, 10694406
MAR01432 | 20-hydroperoxy-H4-neuroprostane + ascorbate ⇌ 20-hydroxy-D4-neuroprostane + dehydroascorbic acid + H2O | cytosol | - | - | 12088281, 10694406
MAR01433 | 20-hydroperoxy-H4-neuroprostane + ascorbate ⇌ 20-hydroxy-E4-neuroprostane + dehydroascorbic acid + H2O | cytosol | - | - | 12088281, 10694406
MAR09542: [peptide]-glycine,ascorbate:oxygen oxidoreductase (2-hydroxylating) | dehydroascorbic acid + H2O + peptidylamidoglycolate ⇌ ascorbate + O2 + peptidylglycine | cytosol | 1.14.17.3 | PAM | -
MAR01406 | 11-peroxy-docosahexaenoate + H+ ⇌ DHA + O2- | cytosol | - | - | 10694406
MAR01407 | 14-peroxy-docosahexaenoate + H+ ⇌ DHA + O2- | cytosol | - | - | 10694406
MAR01408 | 16-peroxy-docosahexaenoate + H+ ⇌ DHA + O2- | cytosol | - | - | 10694406
MAR01409 | 17-peroxy-docosahexaenoate + H+ ⇌ DHA + O2- | cytosol | - | - | 10694406
MAR01410 | 2 DHA + 3 O2 → 11-peroxy-docosahexaenoate + 4-hydroperoxy-H4-neuroprostane + H+ | cytosol | - | - | 12088281, 10694406
MAR01418 | 4-hydroperoxy-H4-neuroprostane + 2 H+ ⇌ 4-hydroxy-D4-neuroprostane + H2O | cytosol | - | - | 12088281, 10694406
MAR01419 | 4-hydroperoxy-H4-neuroprostane + 2 H+ ⇌ 4-hydroxy-E4-neuroprostane + H2O | cytosol | - | - | 12088281, 10694406
MAR01411 | 2 DHA + 3 O2 → 11-peroxy-docosahexaenoate + 7-hydroperoxy-H4-neuroprostane + H+ | cytosol | - | - | 12088281, 10694406
MAR01412 | 2 DHA + 3 O2 → 10-hydroperoxy-H4-neuroprostane + 14-peroxy-docosahexaenoate + H+ | cytosol | - | - | 12088281, 10694406
MAR01413 | 2 DHA + 3 O2 → 11-hydroperoxy-H4-neuroprostane + 7-peroxy-docosahexaenoate + H+ | cytosol | - | - | 12088281, 10694406
MAR01414 | 2 DHA + 3 O2 → 13-hydroperoxy-H4-neuroprostane + 17-peroxy-docosahexaenoate + H+ | cytosol | - | - | 12088281, 10694406
MAR01427 | 13-hydroperoxy-H4-neuroprostane + 2 H+ ⇌ 13-hydroxy-D4-neuroprostane + H2O | cytosol | - | - | 12088281, 10694406
MAR01416 | 2 DHA + 3 O2 → 14-peroxy-docosahexaenoate + 17-hydroperoxy-H4-neuroprostane + H+ | cytosol | - | - | 12088281, 10694406
MAR01430 | 17-hydroperoxy-H4-neuroprostane + 2 H+ ⇌ 17-hydroxy-E4-neuroprostane + H2O | cytosol | - | - | 12088281, 10694406
MAR01431 | 17-hydroperoxy-H4-neuroprostane + 2 H+ ⇌ 17-hydroxy-D4-neuroprostane + H2O | cytosol | - | - | 12088281, 10694406
MAR01417 | 2 DHA + 3 O2 → 16-peroxy-docosahexaenoate + 20-hydroperoxy-H4-neuroprostane + H+ | cytosol | - | - | 12088281, 10694406
MAR09464: Dextrin 6-alpha-D-glucanohydrolase | dextrin + H2O → dextrin(n-1) + glucose | cytosol | 3.2.1.3, 3.2.1.10 | SI or KANSL3 or SETD5 or EIF4EBP3 or MGAM | -
MAR09465: Isomaltose 6-alpha-D-glucanohydrolase | H2O + isomaltose → 2 glucose | extracellular | 3.2.1.10 | SI | 17194452
MAR09466 | 1-deoxy-1-(N6-lysino)-D-fructose + ATP ⇌ ADP + fructoselysine-3-phosphate + H+ | cytosol | 2.7.1.- | FAM20B or FN3KRP or NOL9 or FN3K or FGGY | 11016445, 11016445
MAR09467 | ADP + fructoseglycine-ketone-3-phosphate + H+ ⇌ ATP + fructoseglycine | cytosol | 2.7.1.- | FAM20B or FN3KRP or NOL9 or FN3K or FGGY | 11016445, 11016445
MAR09468 | H2O + neurotensin → neurotensin 1-10 + neurotensin 11-13 | cytosol | 3.4.24.16 | NLN | 11284698, 9257187, 8869556
MAR09469 | dynorphin A-(1-8) + H2O → dynorphin A-(1-5) + dynorphin A-(6-8) | cytosol | 3.4.24.15 | THOP1 | 11284698, 8373360
MAR09470: L-iditol:NAD+ 2-oxidoreductase | H+ + L-sorbose + NADH ⇌ L-iditol + NAD+ | cytosol | 1.1.1.14 | SORD | 6870831
MAR09471: 2',3'-Cyclic UMP 3'-nucleotidohydrolase | 2,3-cyclic-UMP + H2O → 3-UMP + H+ | cytosol | 3.1.4.37 | CNP | 12225906, 12225906, 12225906, 12225906
MAR09472 | H2O + neuromedin B → neuromedin B(1-3) + neuromedin B(4-10) | cytosol | 3.4.14.9 | TPP1 | 12038963
MAR09473 | H2O + neuromedin N → leucine + neuromedin N(1-4) | cytosol | 3.4.17.1, 3.4.17.5 | CPA1 or CPA2 or CPA5 or CPA3 or CPA6 | 1309362
MAR09474 | hippurate + SAM → H+ + O-methylhippurate + SAH | cytosol | 2.1.1.6 | COMT or LRRC51 | 4436409
MAR09475 | 2 H2O + somatostatin → alanine + glycine + somatostatin fragment 3-14 | cytosol | 3.4.21.35 | KLK1 or KLK2 | 9355730
MAR06861: Hydrolysis of Alanylalanine | H2O + D-alanyl-D-alanine ⇌ 2 alanine | cytosol | - | CNDP2 or CNDP1 | 6993048, 4652039, 4919261, 20178671, 12473676
MAR09476 | H2O + TRH → 5-oxoproline + histidyl-prolinamide | cytosol | 3.4.19.6 | TRHDE | 10491199
MAR09477 | H2O + N-acetyl-seryl-aspartyl-lysyl-proline → lysyl-proline + N-acetyl-seryl-aspartate | cytosol | 3.4.15.1 | ACE | 11244003
MAR09478 | beta-casomorphin + H2O → beta-casomorphin (1-6) + isoleucine | cytosol | 3.4.15.- | ACE2 | 10969042, 11815627
MAR09479 | H2O + neocasomorphin → isoleucine + neocasomorphin (1-5) | cytosol | 3.4.15.- | ACE2 | 10969042, 11815627
MAR09480 | apelin-13 + H2O → apelin-(1-12) + phenylalanine | cytosol | 3.4.15.- | ACE2 | 11815627, 10969042, 11384769
MAR09481 | 2 H2O + kinetensin → kinetensin 1-7 + leucine + phenylalanine | cytosol | 3.4.21.39 | CMA1 | 1800960
MAR09482 | H2O + kinetensin → kinetensin 1-8 + leucine | cytosol | 3.4.17.1, 3.4.17.5 | CPA1 or CPA2 or CPA5 or CPA3 or CPA6 | 1800960
MAR09483 | 2 H2O + kinetensin → kinetensin 1-3 + kinetensin 4-8 + leucine | extracellular | 3.4.21.59 | TPSD1 or TPSAB1 or TPSB2 | 1800960
MAR09484: P1,P4-bis(5'-guanosyl)-tetraphosphate guanylylhydrolase | H2O + P1,P4-bis(5-guanosyl)-tetraphosphate → GMP + GTP + 2 H+ | cytosol | 3.6.1.17 | NUDT2 | -
MAR09485: [1,4-(N-Acetyl-beta-D-glucosaminyl)]n glycanohydrolase | chitin + H2O → chitin(n-1) + N-acetylglucosamine | cytosol | 3.2.1.14 | MANSC1 or CHI3L1 or CHIT1 or CHIA | -
MAR09548: glycoprotein-N-acetyl-D-glucosaminyl-phospho-D-mannose N-acetyl-D-glucosaminylphosphohydrolase | glycoprotein-N-acetyl-D-glucosaminyl-phospho-D-mannose + H2O ⇌ glycoprotein-phospho-D-mannose + N-acetylglucosamine | cytosol | 3.1.4.45 | NAGPA | -
MAR09487: NAD+:poly(adenosine diphosphate D-ribose)ADP-D-ribosyltransferase | (ADP-D-ribosyl)n+1-acceptor + NAD+ ⇌ (ADP-D-ribosyl)n-acceptor + H+ + nicotinamide | cytosol | 2.4.2.30 | (TNKS2 and TNKS) or PARP3 or PARP12 or PARP4 or ZC3HAV1 or PARP11 or PARP2 or PARP6 or PARP9 or PARP16 or PARP1 or PARP8 or TIPARP or PARP14 or PARP15 or PARP10 | -
MAR09490: Ubiquitin-C-terminal-thiolester hydrolase | H2O + ubiquitin C terminal thiolester → H+ + thiol + ubiquitin | cytosol | 3.1.2.15 | USP2 or USP28 or USP36 or USP13 or OTUD5 or USP33 or CYLD or USP40 or USP48 or USP14 or USP11 or USP10 or USP31 or USP42 or USP46 or USP5 or USP4 or USP9Y or USP34 or USP35 or USP45 or STAMBP or USP22 or USP9X or USP6 or USP29 or USP26 or USP30 or USP15 or USP37 or USP44 or USP20 or STAMBPL1 or USP8 or USP3 or USP21 or USP12 or USP43 or USP25 or USP16 or USP41P or USP24 or USP1 or USP49 or USP38 or USP47 or USP32 or USP19 or USP18 or USP7 or USP17L2 or USP17L5 or USP17L30 or USP17L26 or USP17L25 or USP17L28 or USP17L29 or USP17L24 or USP17L27 or USP51 or USP17L22 or USP27X | -
MAR09491 | [protein]-L-lysine + ATP + ubiquitin → [protein]-N-ubiquityllysine + AMP + PPi | cytosol | 6.3.2.19 | (RNF40 and RNF20) or (UBA2 and SAE1) or (RNF2 and RING1) or HECW1 or MYCBP2 or MYLIP or UBE3C or RNF216 or UBR7 or RNF14 or UBR2 or UBA6 or RNF19A or NEDD4L or NEDD4 or RNF126 or RAD18 or HLTF or UBE2D1 or CHFR or MKRN2 or UBE2T or UBE2A or UBE2K or ITCH or UBE2D4 or CNOT4 or RNF13 or HACE1 or HUWE1 or BRAP or MUL1 or RNF31 or HECTD1 or MARCHF2 or CDC34 or CCNB1IP1 or RNF125 or MIB1 or MID1 or MGRN1 or STUB1 or UBE2I or HERC1 or UBE2W or UBR5 or CBLL1 or NRF1 or UBE2R2 or NEURL1 or UBE2S or RNF167 or SMURF2 or UBE2D3 or UBE4A or CBL or RNF8 or RNF130 or UBE3A or CBLB or FANCL or BIRC6 or RNF19B or RNF146 or UBE2B or TRIM32 or RBBP6 or WWP1 or HECTD3 or UBR4 or HERC2 or UBE2M or UBE4B or UBA1 or UBE2D2 or TRAF7 or TRIM5 or UBE2G1 or RNF128 or MKRN1 or RNF138 or MDM2 or MARCHF7 or RNF144B or BARD1 or HECW2 or HERC3 or RNF185 or MARCHF9 or UBE2Q2 or CBLC or COP1 or UBR3 or MARCHF4 or UBA3 or MARCHF1 or MARCHF6 or RNF217 or SHPRH or UHRF2 or LRSAM1 or HERC4 or UBE3B or RNF144A or TRIP12 or TRIM11 or SH3RF1 or SH3RF2 or UBE2L6 or TRIM63 or UBE2Z or UBR1 or AMFR or UBE2J2 or UBE2Q1 or SYVN1 or ZSWIM2 or RNF149 or RNF25 or RCHY1 or RNF123 or RNF180 or HECTD2 or MARCHF8 or RAG1 or RNF187 or RFWD3 or UBE2E3 or UBE2E1 or RNF139 or SH3RF3 or MARCHF10 or MARCHF3 or UBE2C or CBLL2 or UBE2O or RNF152 or UBE2U or UBE2N or MKRN3 or ZNRF2 or RNF182 or PJA1 or SIAH2 or RNF41 or UBA7 or UBE2E2 or TTC3 or MARCHF11 or UBE2F or UBE2G2 or PRKN or UBE2L3 or ZNRF1 or UBE2H or NHLRC1 or RNF133 or SIAH1 or TRIM33 or MIB2 or TOPORS or MARCHF5 or WWP2 or SMURF1 or UBE2J1 or DZIP3 or PJA2 or RNF5 or NEURL1B or UBE2QL1 or RNF103 or RNF115 or UHRF1 | -
MAR09492: Peptidylproline cis-trans-isomerase | peptidylproline-(omega=0) ⇌ peptidylproline-(omega=180) | cytosol | 5.2.1.8 | (PPIE and PPWD1 and PPIL1 and PPIL3) or FKBP4 or FKBP6 or FKBP7 or FKBP1A or FKBP5 or PPIL2 or FKBP3 or PIN4 or FKBP8 or FKBP14 or PPIF or NKTR or FKBP1B or FKBP9 or PIN1 or PPIL4 or FKBP11 or PPIG or FKBP10 or CWC27 or PPIB or PPIC or PPID or PPIH or FKBP2 or PPIA or PPIAL4G or PPIAL4A or PPIAL4C or PPIAL4E | -
MAR09495: Acetyl-CoA:histone acetyltransferase | CoA + H+ + histone-N6-acetyl-L-lysine ⇌ acetyl-CoA + histone-L-lysine | cytosol | 2.3.1.48 | (CREBBP and NCOA3) or KAT6A or NCOA1 or EP300 or KAT8 or KAT2A or KAT2B or GTF3C4 or HAT1 or CDY2B or ELP3 or CLOCK or KAT7 or KAT6B or CDY1 or CDY1B or KAT5 or CDY2A or OGA | -
MAR09527: Acetyl-CoA:arylamine N-acetyltransferase | acetanilide + CoA ⇌ acetyl-CoA + aniline | cytosol | 2.3.1.5 | NAT2 or NAT1 | -
MAR09496: Protein-glutamine:amine gamma-glutamyltransferase | [protein]-L-glutamine + alkylamine → [protein]-N5-alkylglutamine + NH4+ | cytosol | 2.3.2.13 | TGM1 or TGM5 or F13A1 or TGM3 or F13B or TGM7 or TGM4 or TGM6 or TGM2 | -
MAR09497: P1,P3-bis(5'-adenosyl)-triphosphate adenylohydrolase | apppA + H2O → ADP + AMP + 2 H+ | cytosol | 3.6.1.29 | FHIT | -
MAR09499: S-palmitoylprotein hydrolase | H2O + S-palmitoylprotein → [protein]-L-cysteine + H+ + palmitate | cytosol | 3.1.2.22 | PPT1 or PPT2 or EGFL8 | -
MAR09498: DNA-6-O-methylguanine:protein-L-cysteine S-methyltransferase | [protein]-L-cysteine + DNA containing 6-O-methylguanine → [protein]-S-methyl-L-cysteine + DNA containing guanine | cytosol | 2.1.1.63 | MGMT | 34982531
MAR09500: S-Adenosyl-L-methionine:protein-L-isoaspartate O-methyltransferase | [protein]-L-isoaspartate-methyl ester + H+ + SAH ⇌ [protein]-L-isoaspartate + SAM | cytosol | 2.1.1.77 | PCMT1 | -
MAR09501: NADPH:ferricytochrome oxidoreductase | 2 ferrocytochrome C + H+ + NADP+ ⇌ 2 ferricytochrome C + NADPH | cytosol | 1.6.2.4 | POR | -
MAR09502 | H2O + oxytocin → glycinamide + H+ + oxytocin 1-8 | cytosol | 3.4.21.26 | PREP | -
MAR09503: ATP:rhodopsin phosphotransferase | ATP + rhodopsin → ADP + phosphorhodopsin | cytosol | 2.7.11.14 | GRK7 or GRK1 | -
MAR09504: S-Adenosyl-L-methionine:thiopurine S-methyltransferase | 6-methylmercaptopurine + H+ + SAH ⇌ SAM + thiopurine | cytosol | 2.1.1.67 | TPMT | -
MAR09505: alpha-tubulin:L-tyrosine ligase (ADP-forming) | ADP + alpha tubulin + H+ + Pi ⇌ ATP + detyrosinated alpha-tubulin + tyrosine | cytosol | 6.3.2.25 | TTL or BRPF1 | -
MAR09506: Polynucleotide 3'-phosphohydrolase | 3-phosphopolynucleotide + H2O → Pi + polynucleotide | cytosol | 3.1.3.32 | PNKP | -
MAR09507: 5'-Phosphopolynucleotide 5'-phosphohydrolase | 5-phosphopolynucleotide + H2O → Pi + polynucleotide | cytosol | 3.1.3.33 | RNGTT | -
MAR09508: GTP:mRNA guanylyltransferase | (5)ppPur-mRNA + GTP → G(5)pppR-RNA + PPi | cytosol | 2.7.7.50 | RNGTT | -
MAR09509: S-adenosyl-L-methionine:mRNA (guanine-N7-)-methyltransferase | G(5)pppR-RNA + SAM ⇌ m7G(5')pppR-RNA + SAH | cytosol | 2.1.1.56 | RNMT | -
MAR09510: S-adenosyl-L-methionine:5-(N7-methyl 5-triphosphoguanosine)-(purine-ribonucleotide)-[mRNA] 2-O-methyltransferase | H+ + m7G(5')pppRm-RNA (mRNA containing a 2'-O-methylpurine cap) + SAH ⇌ m7G(5')pppR-RNA + SAM | cytosol | 2.1.1.57 | CMTR1 | -
MAR09511: S-Adenosyl-L-methionine:mRNA (2'-O-methyladenosine-N6-)-methyltransferase | H+ + m7G(5')pppm6Am (mRNA containing an N6,2'-O-dimethyladenosine cap) + SAH ⇌ m7G(5')pppAm + SAM | cytosol | 2.1.1.62 | METTL3 | -
MAR09512: Tetradecanoyl-CoA:glycylpeptide N-tetradecanoyltransferase | CoA + N-tetradecanoylglycylpeptide ⇌ glycylpeptide + myristoyl-CoA | cytosol | 2.3.1.97 | NMT1 or NMT2 | -
MAR09513: Nomega,Nomega'-dimethyl-L-arginine dimethylamidohydrolase | H2O + NG,NG-dimethyl-L-arginine → citrulline + dimethylamine | cytosol | 3.5.3.18 | DDAH1 or DDAH2 | -
MAR09514: N,N,N-trimethylamine,NADPH:oxygen oxidoreductase (N-oxide-forming) | NADPH + O2 + trimethylamine → H2O + NADP+ + trimethylamine-N-oxide | cytosol | 1.14.13.8 | FMO3 or FMO1 or FMO4 or FMO2 or FMO5 | -
MAR09515: N-Acyl-O-acetylneuraminate O-acetylesterase | H2O + N-acetyl-O-acetylneuraminate → acetate + N-acetylneuraminate | cytosol | 3.1.1.53 | SIAE | -
MAR09518: tRNA-guanosine34:queuine tRNA-D-ribosyltransferase | guanine + tRNA-queuine ⇌ queuine + tRNA-guanine | cytosol | 2.4.2.29 | QTRT2 or QTRT1 | -
MAR09519: S-Adenosyl-L-methionine:tRNA guanine N2-methyltransferase | H+ + SAH + tRNA containing N2-methylguanine ⇌ SAM + tRNA-guanine | cytosol | 2.1.1.214, 2.1.1.215, 2.1.1.216 | TRMT11 or TRMT1 | -
MAR09520: S-Adenosyl-L-methionine:tRNA guanine N7-methyltransferase | SAH + tRNA containing N7-methylguanine ⇌ SAM + tRNA-guanine | cytosol | 2.1.1.33 | METTL1 | -
MAR09521: S-adenosyl-L-methionine:tRNA 5-methylaminomethyl-2-thiouridine methyltransferase | H+ + SAH + tRNA containing 5-methylaminomethyl-2-thiouridylate ⇌ SAM + tRNA containing 5-aminomethyl-2-thiouridine | cytosol | 2.8.1.- | TRMU | -
MAR09522: Aminoacyl-tRNA aminoacylhydrolase | H2O + N-substituted aminoacyl tRNA → N-substituted amino acid + tRNA | cytosol | 3.1.1.29 | PTRH2 or MRPL58 or PTRH1 | -
MAR09523: delta2-isopentenyl-diphosphate:tRNA isopentenyltransferase | dimethylallyl-PP + tRNA → PPi + tRNA containing 6-isopentenyladenosine | cytosol | 2.5.1.75 | TRIT1 | -
MAR09524: tRNA-uridine uracilmutase | tRNA-pseudouridine ⇌ tRNA-uridine | cytosol | 5.4.99.12 | PUS1 | -
MAR09525 | arsenite + SAM ⇌ H+ + methylarsonate + SAH | cytosol | 2.1.1.137 | AS3MT | -
MAR09528: ATP:beta-adrenergic-receptor phosphotransferase | [beta-adrenergic-receptor] + ATP + H+ → ADP + phospho-[beta adrenergic receptor] | cytosol | 2.7.11.15 | GRK3 or GRK2 | -
MAR09529: N-Acetylmuramoyl-Ala amidohydrolase | H2O + N-acetylmuramoyl-ala → alanine + N-acetylmuramate | cytosol | 3.5.1.28 | PGLYRP1 or PGLYRP3 or PGLYRP2 or PGLYRP4 | -
MAR09530: N4-(beta-N-Acetyl-D-glucosaminyl)-L-asparagine amidohydrolase | H2O + N4-(acetyl-beta-D-glucosaminyl)asparagine → aspartate + H+ + N-acetyl-beta-D-glucosaminylamine | cytosol | 3.5.1.26 | AGA | -
MAR09531: N-linked-glycopeptide-(N-acetyl-beta-D-glucosaminyl)-L-asparagine amidohydrolase | 4-N-(n-acetyl-D-glucosaminyl)-protein + H2O → N-acetyl-beta-D-glucosaminylamine + peptide-L-aspartate | cytosol | 3.5.1.52 | NGLY1 | -
MAR09532: Peptide-L-aspartate,2-oxoglutarate:oxygen oxidoreductase (3-hydroxylating) | AKG + O2 + peptide-L-aspartate → CO2 + peptide-3-hydroxy-L-aspartate + succinate | cytosol | 1.14.11.16 | HIF1AN or ASPH | -
MAR09534: Indole-3-acetamide amidohydrolase | (indol-3-yl)acetamide + H2O → H+ + indoleacetate + NH3 | cytosol | 3.5.1.4 | FAAH2 | -
MAR09535: ATP:[3-methyl-2-oxobutanoate dehydrogenase (lipoamide)] phosphotransferase | 3-methyl-2-oxobutanoate-dehydrogenase-phosphate + ADP ⇌ 3-methyl-2-oxobutanoate-dehydrogenase + ATP + H+ | cytosol | 2.7.11.4 | BCKDK | -
MAR09536: sn-Glycero-3-phospho-1-inositol inositolphosphohydrolase | H2O + sn-glycero-3-phospho-1-inositol → glycerol + H+ + inositol-1-phosphate | cytosol | 3.1.4.43 | GDPD2 or ANXA3 | -
MAR09537: 1-(sn-glycero-3-phospho)-1D-myo-inositol glycerophosphohydrolase | H2O + sn-glycero-3-phospho-1-inositol → H+ + inositol + sn-glycerol-3-phosphate | cytosol | 3.1.4.44 | GDE1 | -
MAR09538: NADH:(quinone-acceptor) oxidoreductase | H+ + NADH + vitamin K ⇌ NAD+ + reduced vitamin K | cytosol | 1.6.5.2, 1.10.99.2 | NQO2 or NQO1 | -
MAR09541: L-arginyl-tRNA(Arg):protein arginyltransferase | H+ + L-arginyl-protein + tRNA(arg) ⇌ [protein] + L-arginyl-tRNA(arg) | cytosol | 2.3.2.8 | ATE1 | -
MAR09543: L-Glutaminyl-peptide gamma-gluramyltransferase (cyclizing) | L-glutaminyl-peptide → 5-oxoprolyl-peptide + NH3 | cytosol | 2.3.2.5 | QPCT | -
MAR09544: peptide-L-methionine:thioredoxin-disulfide S-oxidoreductase [L-methionine (S)-S-oxide-forming] | H2O + oxidized thioredoxin + peptide-L-methionine ⇌ peptide-L-methionine-(S)-S-oxide + thioredoxin | cytosol | 1.8.4.11 | MSRA | -
MAR09545: protein-L-lysine:oxygen 6-oxidoreductase (deaminating) | H2O + O2 + peptidyl-L-lysyl-peptide → H2O2 + NH4+ + peptidyl-allysyl-peptide | cytosol | 1.4.3.13 | LOX or LOXL2 | -
MAR09546: RNA-3'-phosphate:RNA ligase (cyclizing, AMP-forming) | ATP + RNA-3-terminal-phosphate → AMP + PPi + RNA-terminal-2,3-cyclic-phosphate | cytosol | 6.5.1.4 | RTCA | -
MAR09547: UDP-N-acetyl-D-glucosamine:lysosomal-enzyme N-acetylglucosaminephosphotransferase | lysosomal-enzyme-D-mannose + UDP-N-acetylglucosamine ⇌ lysosomal-enzyme-N-acetyl-D-glucosaminyl-phospho-D-mannose + UMP | cytosol | 2.7.8.17 | GNPTAB | -
MAR09549: S-Adenosyl-L-methionine:2-(3-carboxy-3-aminopropyl)-L-histidine methyltransferase | H+ + peptide-2-[3-carboxy-3-(methylammonio)propyl]-L-histidine + SAH ⇌ peptide-2-(3-carboxy-3-aminopropyl)-L-histidine + SAM | cytosol | 2.1.1.98 | DPH5 | -
MAR09550: [methionine synthase]-methylcob(I)alamin,S-adenosylhomocysteine:NADP+ oxidoreductase | 2 [methionine synthase]-cob(II)alamin + NADPH + 2 SAM ⇌ 2 [methionine synthase]-methylcob(I)alamin + H+ + NADP+ + 2 SAH | cytosol | 1.16.1.8 | MTRR | -
MAR09551: Formyl-L-methionyl peptide amidohydrolase | formyl-L-methionyl-peptide + H2O → formate + H+ + methionyl-peptide | cytosol | 3.5.1.88 | PDF | -
MAR09552: diphospho-myo-inositol-polyphosphate diphosphohydrolase | diphospho-myo-inositol-polyphosphate + H2O → H+ + myo-inositol-polyphosphate + Pi | cytosol | 3.6.1.52 | NUDT10 or NUDT4 or NUDT11 or NUDT3 | -
MAR09553 | AKG + O2 + procollagen-L-lysine → CO2 + procollagen-5-hydroxy-L-lysine + succinate | cytosol | 1.14.11.4 | PLOD1 or PLOD3 or PLOD2 | -
MAR09801: GTP:5-hydroxy-L-lysine O-phosphotransferase | GTP + L-hydroxylysine ⇌ GDP + 5-Phosphonooxy-L-lysine | cytosol | 2.7.1.81 | HYKK | -
MAR09807: (5R)-5-phosphooxy-L-lysine phosphate-lyase (deaminating | H2O + 5-Phosphonooxy-L-lysine → 2-aminoadipate 6-semialdehyde + H+ + NH3 + Pi | cytosol | 4.2.3.134 | PHYKPL | -
MAR09554: acyloxyacyl hydrolase | 3-(acyloxy)acyl group of bacterial toxin + 2 H2O → 3-hydroxyacyl group of bacterial toxin + 2 H+ + 2 fatty acid pool | cytosol | 3.1.1.77 | AOAH | -
MAR09555: beta-D-Glucosyl-2-coumarinate glucohydrolase | cis-beta-D-glucosyl-2-hydroxycinnamate + H2O → cis-2-hydroxycinnamate + glucose + H+ | cytosol | 3.2.1.21 | GBA3 | -
MAR09556 | H2O + lactose-6-phosphate → lactose + Pi | extracellular | 3.2.1.23 | LCT and GLB1L and GLB1 and TMPPE | 3109378
MAR09557: N-acetyl-L-glutamate-5-semialdehyde:NADP+ 5-oxidoreductase (phosphrylating) | H+ + N-acetyl-L-glutamate-5-phosphate + NADPH → N-acetyl-L-glutamate 5-semialdehyde + NADP+ + Pi | mitochondria | 1.2.1.41 | ALDH18A1 | -
MAR09558: 2-phosphoglycolate phosphohydrolase | 2-phosphoglycolate + H2O → glycolate + Pi | cytosol | 3.1.3.18 | PGP | -
MAR09559: CTP:choline-phosphate cytidylyltransferase | CTP + H+ + N-trimethyl-2-aminoethylphosphonate → CMP-N-trimethyl-2-aminoethylphosphonate + PPi | cytosol | 2.7.7.15 | PCYT1B or PCYT1A | -
MAR09560: CTP:ethanolamine-phosphate cytidylyltransferase | 2-aminoethylphosphonate + CTP + H+ → CMP-2-aminoethylphosphonate + PPi | cytosol | 2.7.7.14 | PCYT2 | -
MAR09561: retinyl-palmitate palmitohydrolase | H2O + retinyl palmitate → H+ + palmitate + retinol | extracellular | - | CLPS | 10769148, 8017323
MAR09562 | N-methylputrescine + O2 → 1-methylpyrrolinium + H+ + H2O2 + NH3 | cytosol | 1.4.3.6, 1.4.3.21, 1.4.3.22 | AOC1 or AOC3 or AOC2 | -
MAR09563: Aldehyde:NAD+ oxidoreductase | H2O + NAD+ + perillyl aldehyde → 2 H+ + NADH + perillic acid | cytosol | 1.2.1.3 | ALDH3A2 or ALDH2 or ALDH1B1 or ALDH9A1 or ALDH7A1 | -
MAR09564: Aldehyde:NAD+ oxidoreductase | H2O + NAD+ + perillyl aldehyde → 2 H+ + NADH + perillic acid | mitochondria | 1.2.1.4, 1.2.1.5 | ALDH2 or ALDH1B1 or ALDH7A1 | -
MAR09565: trans-2-Methyl-5-isopropylhexa-2,5-dienoyl-CoA hydro-lyase | H2O + trans-2-methyl-5-isopropylhexa-2,5-dienoyl-CoA → 3-hydroxy-2,6-dimethyl-5-methylene-heptanoyl-CoA | mitochondria | 4.2.1.18 | AUH | -
MAR09566: trans-2-Methyl-5-isopropylhexa-2,5-dienoyl-CoA hydro-lyase | H2O + trans-2-methyl-5-isopropylhexa-2,5-dienoyl-CoA → 3-hydroxy-2,6-dimethyl-5-methylene-heptanoyl-CoA | peroxisome | 5.3.3.-, 5.3.3.8 | ECH1 or EHHADH | -
MAR09567: 3-hydroxy-2,6-dimethyl-5-methylene-heptanoyl-CoA hydro-lyase | cis-2-methyl-5-isopropylhexa-2,5-dienoyl-CoA + H2O → 3-hydroxy-2,6-dimethyl-5-methylene-heptanoyl-CoA | mitochondria | 4.2.1.18 | AUH | -
MAR09568: 3-hydroxy-2,6-dimethyl-5-methylene-heptanoyl-CoA hydro-lyase | cis-2-methyl-5-isopropylhexa-2,5-dienoyl-CoA + H2O → 3-hydroxy-2,6-dimethyl-5-methylene-heptanoyl-CoA | peroxisome | - | ECH1 or EHHADH | -
MAR09570: P1,P4-bis(5'-adenosyl)-tetraphosphate adenylohydrolase | H2O + P1,P4-bis(5-adenosyl)-tetraphosphate → AMP + ATP + 2 H+ | cytosol | 3.6.1.17 | NUDT2 | -
MAR09571: (5-glutamyl)-peptide:amino-acid 5-glutamyltransferase | gamma-glutamyl-beta-cyanoalanine + H2O → glutamate + H+ + L-3-cyanoalanine | extracellular | 2.3.2.2 | GGT5 or GGT1 or GGTLC2 or GGT7 or GGT6 or GGTLC3 | 1968061
MAR09572: gamma-glutamyl-beta-aminopropiononitrile amidohydrolase | glutamate + 2 H+ + L-3-cyanoalanine → CO2 + gamma-glutamyl-3-aminopropiononitrile + H2O | extracellular | 2.3.2.2 | GGT5 or GGT1 or GGTLC2 or GGT7 or GGT6 or GGTLC3 | 1968061
MAR09573 | 4-hydroxy-all-trans-retinyl-acetate + UDP-glucuronate → H+ + rac-4-hydroxy-4-O-(beta-D-glucuronide)-all-trans-retinyl-acetate + UDP | cytosol | 2.4.1.17 | UGT2B10 or UGT2A3 or UGT2B28 or UGT3A1 or UGT2B4 or UGT1A6 or UGT3A2 or UGT2B7 or UGT2A1 or UGT2B15 or UGT2B17 or UGT2B11 or UGT1A5 or UGT1A9 or UGT1A1 or UGT1A8 or UGT1A10 or UGT1A3 or UGT1A7 or UGT1A4 | 10702251
MAR09574 | 4-hydroxy-all-trans-retinyl-acetate + UDP-glucuronate → H+ + rac-4-hydroxy-4-O-(beta-D-glucuronide)-all-trans-retinyl-acetate + UDP | endoplasmic reticulum | 2.4.1.17 | UGT2B10 or UGT2A3 or UGT2B28 or UGT3A1 or UGT2B4 or UGT1A6 or UGT3A2 or UGT2B7 or UGT2A1 or UGT2B15 or UGT2B17 or UGT2B11 or UGT1A5 or UGT1A9 or UGT1A1 or UGT1A8 or UGT1A10 or UGT1A3 or UGT1A7 or UGT1A4 | 10702251
MAR09575: 5-methyltetrahydropteroyltri-L-glutamate:L-selenohomocysteine Se-methyltransferase | 5-methyltetrahydropteroyltri-L-glutamate + selenohomocysteine → selenomethionine + tetrahydropteroyltri-L-glutamate | cytosol | 2.1.1.13 | MTR | -
MAR09798: Formation of Alanylalanine | ATP + 2 D-alanine → ADP + H+ + Pi + D-alanyl-D-alanine | cytosol | 6.3.2.4 | - | -
MAR09806: glutathione:insulin oxidoreductase | 2 GSH + insulin-(SS) → GSSG + Insulin-(SH)2 | cytosol | 5.3.4.1 | PDIA5 or PDIA6 or PDIA4 or TMX3 or PDIA3 or P4HB | -
MAR20009 | H+ + NADH + 1,4-benzoquinone → NAD+ + hydroquinone | nucleus | 1.1.1.328, 1.11.1.1, 1.6.5.2 | ADH4 | -
MAR20010 | H+ + NADH + 1,4-benzoquinone → NAD+ + hydroquinone | cytosol | 1.1.1.328, 1.11.1.1, 1.6.5.2 | ADH4 | -
MAR20013 | AKG + (S)-3-hydroxybutanoate → acetoacetate + (R)-2-hydroxyglutarate | mitochondria | 1.1.99.24 | ADHFE1 | -
MAR20044 | hydroxymethylglutathione + NADP+ → formylglutathione + H+ + NADPH | cytosol | 1.1.1.284 | ADH5 | -
MAR20099 | H2O + 2-O-acetyl-ADP-D-ribose → H+ + acetate + ADP-ribose | nucleus | 3.1.1.106 | MACROD2 or MACROD1 or OARD1 | -
MAR20100 | H2O + alpha-NAD(+) → H+ + ADP-ribose + nicotinamide | nucleus | - | MACROD2 or MACROD1 or OARD1 | -
MAR20101 | H2O + 3-O-acetyl-ADP-D-ribose → H+ + acetate + ADP-ribose | nucleus | 3.1.1.106 | MACROD1 | -
MAR20102 | 2-Trans,6-Trans,10-Trans-Geranylgeranyl Diphosphate + menadiol → PPi + menaquinol-4 | cytosol | - | UBIAD1 | -
MAR20103 | 2-Trans,6-Trans,10-Trans-Geranylgeranyl Diphosphate + menadiol → PPi + menaquinol-4 | endoplasmic reticulum | - | UBIAD1 | -
MAR20104 | 2-Trans,6-Trans,10-Trans-Geranylgeranyl Diphosphate + menadiol → menaquinol-4 + PPi | Golgi apparatus | - | UBIAD1 | -
MAR20105 | 2-Trans,6-Trans,10-Trans-Geranylgeranyl Diphosphate + menadiol → PPi + menaquinol-4 | nucleus | - | UBIAD1 | -
MAR09488: ATP:phosphorylase-b phosphotransferase | 2 [phosphorylase B] + 4 ATP → [phosphorylase A] + 4 ADP | cytosol | 2.7.11.19 | (PHKA1 and PHKB and PHKG1) or PHKA2 or CALM2 or PHKG2 or CALM3 or CALM1 | -
MAR09489: [Phosphorylase a] phosphohydrolase | [phosphorylase A] + 4 H2O → 2 [phosphorylase B] + 4 H+ + 4 Pi | cytosol | 3.1.3.17 | - | -
MAR09493: ATP:myosin-light-chain O-phosphotransferase | MAM00190c + ATP → [myosin light chain]-phosphate + ADP | cytosol | 2.7.11.18 | MYLK or MYLK2 or MYLK3 or MYLK4 | -
MAR09494: [Myosin-light-chain]-phosphate phosphohydrolase | [myosin light chain]-phosphate + H2O → MAM00190c + H+ + Pi | cytosol | 3.1.3.53 | - | -
MAR09516: [Pyruvate dehydrogenase (lipoamide)]-phosphate phosphohydrolase | [pyruvate dehydrogenase (acetyl transferring)]-phosphate + H2O → [pyruvate dehydrogenase (acetyl transferring)] + Pi | cytosol | 3.1.3.43 | PDP1 or PDP2 | -
MAR09517: ATP:[pyruvate dehydrogenase (lipoamide)] phosphotransferase | [pyruvate dehydrogenase (acetyl transferring)] + ATP → [pyruvate dehydrogenase (acetyl transferring)]-phosphate + ADP + H+ | cytosol | 2.7.11.2 | PDK4 or PDK2 or PDK3 or PDK1 | -
MAR09539: Vitamin K:oxidized-dithiothreitol oxidoreductase | H2O + oxidized dithiothreitol + vitamin K → dithiothreitol + vitamin K epoxide | cytosol | 1.1.4.1 | VKORC1 | -
MAR09540 | dithiothreitol + selenocysteine → alanine + H+ + oxidized dithiothreitol + selenide | cytosol | 4.4.1.16 | SCLY | -